pyridoxal 5'-phosphate salvage I in an organism or community that the file does not name
Subsystem of filtered-Reactions.tbl (DriesClose/Validation-PaRMMoSaHN), a genome-scale metabolic model of an organism or community that the file does not name. It holds 3 reactions and 1 gene.

reaction | equation | compartment | EC | gene rule | PMID
ATP:pyridoxal 5'-phosphotransferase | ATP + Pyridoxal → H+ + ADP + Pyridoxal phosphate | cytosol | 2.7.1.35 | EABAIN_02400 | -
ATP:pyridoxine 5'-phosphotransferase | ATP + Pyridoxol → H+ + ADP + Pyridoxine phosphate | cytosol | 2.7.1.35 | EABAIN_02400 | -
ATP:pyridoxal 5'-phosphotransferase | ATP + PM → H+ + ADP + Pyridoxamine phosphate | cytosol | 2.7.1.35 | EABAIN_02400 | -